# De Novo Triacylglycerol Biosynthesis TG(14:0/20:2(11Z,14Z)/20:4(5Z,8Z,11Z,14Z)) (SMP0032456, PW033356)

Organism: Homo sapiens
Category: Metabolic

## Reactions and transport
1. NADH + Dihydroxyacetone phosphate + Hydrogen Ion => NAD + Glycerol 3-phosphate; catalysed by Glycerol-3-phosphate dehydrogenase [NAD(+)], cytoplasmic (GPD1)
2. Tetradecanoyl-CoA + Glycerol 3-phosphate => Coenzyme A + LPA(14:0/0:0); catalysed by Glycerol-3-phosphate acyltransferase 1, mitochondrial (GPAM)
3. LPA(14:0/0:0) + Eicosadienoyl-CoA => Coenzyme A + PA(14:0/20:2(11Z,14Z)); catalysed by 1-acyl-sn-glycerol-3-phosphate acyltransferase alpha (AGPAT1)
4. Water + PA(14:0/20:2(11Z,14Z)) => DG(14:0/20:2(11Z,14Z)/0:0) + Phosphate; catalysed by Phosphatidate phosphatase LPIN1 (LPIN1)
5. Arachidonyl-CoA + DG(14:0/20:2(11Z,14Z)/0:0) => Coenzyme A + TG(14:0/20:2(11Z,14Z)/20:4(5Z,8Z,11Z,14Z)); catalysed by Diacylglycerol O-acyltransferase 1 (DGAT1)

## Linked pathways
Glycolysis via Dihydroxyacetone phosphate

## Proteins
Glycerol-3-phosphate acyltransferase 1, mitochondrial (GPAM, Q9HCL2); Glycerol-3-phosphate dehydrogenase [NAD(+)], cytoplasmic (GPD1, P21695); 1-acyl-sn-glycerol-3-phosphate acyltransferase alpha (AGPAT1, Q99943); Diacylglycerol O-acyltransferase 1 (DGAT1, O75907); Phosphatidate phosphatase LPIN1 (LPIN1, Q14693)

## Metabolites
Arachidonyl-CoA; Coenzyme A; DG(14:0/20:2(11Z,14Z)/0:0); Dihydroxyacetone phosphate; Eicosadienoyl-CoA; Glycerol 3-phosphate; Hydrogen Ion; LPA(14:0/0:0); NAD; NADH; PA(14:0/20:2(11Z,14Z)); Phosphate; TG(14:0/20:2(11Z,14Z)/20:4(5Z,8Z,11Z,14Z)); Tetradecanoyl-CoA; Water

## Description
A triglyceride (TG, triacylglycerol, TAG, or triacylglyceride) is an ester derived from glycerol and three fatty acids. Triglycerides are the main constituents of body fat in humans and other animals, as well as vegetable fat. They are also present in the blood to enable the bidirectional transference of adipose fat and blood glucose from the liver, and are a major component of human skin oils. (Wikipedia) De novo biosynthesis of triglycerides is also known as the phosphatidic acid pathway, and it is mainly associated with the liver and adipose tissue. All membrane-localized enzymes are coloured dark green in the image. First, dihydroxyacetone phosphate (or glycerone phosphate) from glycolysis is used by the cytosolic enzyme glycerol-3-phosphate dehydrogenase [NAD(+)] to synthesize sn-glycerol 3-phosphate. Second, the mitochondrial outer membrane enzyme glycerol-3-phosphate acyltransferase esterifies an acyl-group to the sn-1 position of sn-glycerol 3-phosphate to form 1-acyl-sn-glycerol 3-phosphate (lysophosphatidic acid or LPA). The next three steps are localized to the endoplasmic reticulum membrane. The enzyme 1-acyl-sn-glycerol-3-phosphate acyltransferase converts LPA into phosphatidic acid (1,2-diacyl-sn-glycerol 3-phosphate) by esterifying an acyl-group to the sn-2 position of the glycerol backbone. Next, magnesium-dependent phosphatidate phosphatase catalyzes the conversion of phosphatidic acid into diacylglycerol. Last, the enzyme diacylglycerol O-acyltransferase synthesizes triacylglycerol from diacylglycerol and a fatty acyl-CoA.

## References
PMID 18238778, PMID 21873652, PMID 16214399, PMID 8944226, PMID 24549054, PMID 7772607, PMID 14702039, PMID 17974005